Pathway: Nucleotide metabolism - Chlamydia trachomatis B/Jali20/OT
KEGG pathway ctj01232
Organism: Chlamydia trachomatis B/Jali20/OT (Prokaryotes > Bacteria > Chlamydiota > Chlamydia)
Derived from the reference map by orthology, which does not show that the pathway is active here.
Class: Pathway map

Deoxyribonucleotide biosynthesis, ADP/GDP/CDP/UDP => dATP/dGTP/dCTP/dUTP (module M00053, complete in this genome)
Step 1: ADP => dADP. dADP + Thioredoxin disulfide + H2O <=> Thioredoxin + ADP (R02017, EC 1.17.4.1). Catalysed by ribonucleoside-diphosphate reductase alpha chain: nrdA (JALI_8351); ribonucleoside-diphosphate reductase beta chain: nrdB (JALI_8361).
Step 2: dADP <=> dATP. ATP + dADP <=> ADP + dATP (R01137, EC 2.7.4.6). Catalysed by nucleoside-diphosphate kinase: ndk (JALI_5031).
Step 3: New starting compound: GDP => dGDP. dGDP + Thioredoxin disulfide + H2O <=> GDP + Thioredoxin (R02019, EC 1.17.4.1). Catalysed by ribonucleoside-diphosphate reductase alpha chain: nrdA; ribonucleoside-diphosphate reductase beta chain: nrdB.
Step 4: dGDP <=> dGTP. ATP + dGDP <=> ADP + dGTP (R01857, EC 2.7.4.6). Catalysed by nucleoside-diphosphate kinase: ndk.
Step 5: New starting compound: CDP => dCDP. dCDP + Thioredoxin disulfide + H2O <=> Thioredoxin + CDP (R02024, EC 1.17.4.1). Catalysed by ribonucleoside-diphosphate reductase alpha chain: nrdA; ribonucleoside-diphosphate reductase beta chain: nrdB.
Step 6: dCDP <=> dCTP. ATP + dCDP <=> ADP + dCTP (R02326, EC 2.7.4.6). Catalysed by nucleoside-diphosphate kinase: ndk.
Step 7: New starting compound: UDP <=> dUDP. dUDP + Thioredoxin disulfide + H2O <=> Thioredoxin + UDP (R02018, EC 1.17.4.1). Catalysed by ribonucleoside-diphosphate reductase alpha chain: nrdA; ribonucleoside-diphosphate reductase beta chain: nrdB.
Step 8: dUDP <=> dUTP. ATP + dUDP <=> ADP + dUTP (R02331, EC 2.7.4.6). Catalysed by nucleoside-diphosphate kinase: ndk.

Pyrimidine ribonucleotide biosynthesis, UMP => UDP/UTP,CDP/CTP (module M00052, complete in this genome)
Step 1: UMP <=> UDP. ATP + UMP <=> ADP + UDP (R00158, EC 2.7.4.22). Catalysed by uridylate kinase: pyrH (JALI_6831).
Step 2: UDP <=> UTP. ATP + UDP <=> ADP + UTP (R00156, EC 2.7.4.6). Catalysed by nucleoside-diphosphate kinase: ndk.
Step 3: UTP => CTP. ATP + UTP + Ammonia <=> ADP + Orthophosphate + CTP (R00571, EC 6.3.4.2). Catalysed by CTP synthase: pyrG (JALI_1771). Alternatively: ATP + UTP + L-Glutamine + H2O <=> ADP + Orthophosphate + CTP + L-Glutamate (R00573, EC 6.3.4.2). Catalysed by CTP synthase: pyrG.
Step 4: CTP <=> CDP. ATP + CDP <=> ADP + CTP (R00570, EC 2.7.4.6). Catalysed by nucleoside-diphosphate kinase: ndk.

Pyrimidine deoxyribonucleotide biosynthesis, UDP => dTTP (module M00938, partly present)
Step 1: UDP <=> dUDP. Reaction R02018 (nrdA, nrdB), as in step 7 of module M00053.
Step 2: dUDP <=> dUTP. Reaction R02331 (ndk), as in step 8 of module M00053.
Step 3: dUTP => dUMP. dUTP + H2O <=> dUMP + Diphosphate (R02100, EC 3.6.1.23). Catalysed by dUTP diphosphatase: dut (JALI_2871).
Step 4: dUMP => dTMP. Reaction R02101 or R06613. No gene is listed for this step.
Step 5: dTMP => dTDP. ATP + dTMP <=> ADP + dTDP (R02094, EC 2.7.4.9). Catalysed by dTMP kinase: tdk (JALI_1821).
Step 6: dTDP <=> dTTP. ATP + dTDP <=> ADP + dTTP (R02093, EC 2.7.4.6). Catalysed by nucleoside-diphosphate kinase: ndk.

Adenine ribonucleotide degradation, AMP => Urate (module M00958, partly present)
Step 1: AMP => IMP. Reaction R00181. No gene is listed for this step.
Step 2: IMP => Inosine. IMP + H2O <=> Inosine + Orthophosphate (R01126, EC 3.1.3.5). Catalysed by 5'/3'-nucleotidase: surE (JALI_2121).
Step 3: From the substrate of step 1: AMP => Adenosine. AMP + H2O <=> Adenosine + Orthophosphate (R00183, EC 3.1.3.5). Catalysed by 5'/3'-nucleotidase: surE.
Step 4: Adenosine => Inosine. Adenosine + H2O <=> Inosine + Ammonia (R01560, EC 3.5.4.4). Catalysed by purine-nucleoside/S-methyl-5'-thioadenosine phosphorylase / adenosine deaminase: JALI_0551.
Step 5: Inosine <=> Hypoxanthine. Inosine + Orthophosphate <=> Hypoxanthine + alpha-D-Ribose 1-phosphate (R01863, EC 2.4.2.1). Catalysed by purine-nucleoside/S-methyl-5'-thioadenosine phosphorylase / adenosine deaminase: JALI_0551.
Step 6: Hypoxanthine => Xanthine. Reaction R01768 or R01769. No gene is listed for this step.
Step 7: Xanthine => Urate. Reaction R02103 or R02107. No gene is listed for this step.

Adenine ribonucleotide biosynthesis, IMP => ADP,ATP (module M00049, partly present)
Step 1: IMP => N6-(1,2-Dicarboxyethyl)-AMP. Reaction R01135. No gene is listed for this step.
Step 2: N6-(1,2-Dicarboxyethyl)-AMP => AMP. Reaction R01083. No gene is listed for this step.
Step 3: AMP <=> ADP. ATP + AMP <=> 2 ADP (R00127, EC 2.7.4.3). Catalysed by adenylate kinase: adk (JALI_1271).
Step 4: ADP <=> ATP. ATP + NDP <=> ADP + Nucleoside triphosphate (R00331, EC 2.7.4.6). Catalysed by nucleoside-diphosphate kinase: ndk.

Guanine ribonucleotide biosynthesis, IMP => GDP,GTP (module M00050, partly present)
Step 1: IMP => Xanthosine 5'-phosphate. Reaction R01130. No gene is listed for this step.
Step 2: Xanthosine 5'-phosphate => GMP. Reaction R01230 or R01231. No gene is listed for this step.
Step 3: GMP <=> GDP. ATP + GMP <=> ADP + GDP (R00332, EC 2.7.4.8). Catalysed by guanylate kinase: gmk (JALI_0301).
Step 4: GDP <=> GTP. ATP + GDP <=> ADP + GTP (R00330, EC 2.7.4.6). Catalysed by nucleoside-diphosphate kinase: ndk.

Guanine ribonucleotide degradation, GMP => Urate (module M00959, partly present)
Step 1: GMP => Guanosine. GMP + H2O <=> Guanosine + Orthophosphate (R01227, EC 3.1.3.5). Catalysed by 5'/3'-nucleotidase: surE.
Step 2: Guanosine <=> Guanine. Guanosine + Orthophosphate <=> Guanine + alpha-D-Ribose 1-phosphate (R02147, EC 2.4.2.1). Catalysed by purine-nucleoside/S-methyl-5'-thioadenosine phosphorylase / adenosine deaminase: JALI_0551.
Step 3: Guanine => Xanthine. Reaction R01676. No gene is listed for this step.
Step 4: Xanthine => Urate. Reaction R02103 or R02107. No gene is listed for this step.

Further reactions
  AMP => Adenine. AMP + H2O <=> Adenine + D-Ribose 5-phosphate (R00182, EC 3.2.2.4). Catalysed by AMP nucleosidase: amn (JALI_7561).
  dGMP => Deoxyguanosine. dGMP + H2O <=> Deoxyguanosine + Orthophosphate (R01968, EC 3.1.3.5). Catalysed by 5'/3'-nucleotidase: surE.
  dGMP <=> dGDP. ATP + dGMP <=> ADP + dGDP (R02090, EC 2.7.4.8). Catalysed by guanylate kinase: gmk.
  UMP => Uridine. UMP + H2O <=> Uridine + Orthophosphate (R00963, EC 3.1.3.5). Catalysed by 5'/3'-nucleotidase: surE.
  CMP => Cytidine. CMP + H2O <=> Cytidine + Orthophosphate (R00511, EC 3.1.3.5). Catalysed by 5'/3'-nucleotidase: surE.
  CMP <=> CDP. ATP + CMP <=> ADP + CDP (R00512, EC 2.7.4.25). Catalysed by CMP/dCMP kinase: cmk (JALI_4541).
  dUMP => dUDP. ATP + dUMP <=> ADP + dUDP (R02098, EC 2.7.4.9). Catalysed by dTMP kinase: tdk.
  dUMP => Deoxyuridine. dUMP + H2O <=> Deoxyuridine + Orthophosphate (R02102, EC 3.1.3.5). Catalysed by 5'/3'-nucleotidase: surE.
  dCMP => Deoxycytidine. dCMP + H2O <=> Deoxycytidine + Orthophosphate (R01664, EC 3.1.3.5). Catalysed by 5'/3'-nucleotidase: surE.
  dCMP <=> dCDP. ATP + dCMP <=> ADP + dCDP (R01665, EC 2.7.4.25). Catalysed by CMP/dCMP kinase: cmk.
  dCTP => dUTP. dCTP + H2O <=> dUTP + Ammonia (R02325, EC 3.5.4.13). Catalysed by dCTP deaminase: dcd (JALI_0381).
  dTMP => Thymidine. dTMP + H2O <=> Thymidine + Orthophosphate (R01569, EC 3.1.3.5). Catalysed by 5'/3'-nucleotidase: surE.
  dTTP => dTMP. dTTP + H2O <=> dTMP + Diphosphate (R11323, EC 3.6.1.-). Catalysed by nucleoside triphosphate pyrophosphatase: JALI_3471.
  Adenosine <=> Adenine. Adenosine + Orthophosphate <=> Adenine + alpha-D-Ribose 1-phosphate (R01561, EC 2.4.2.1). Catalysed by purine-nucleoside/S-methyl-5'-thioadenosine phosphorylase / adenosine deaminase: JALI_0551.
  Xanthosine 5'-phosphate => Xanthosine. Xanthosine 5'-phosphate + H2O <=> Xanthosine + Orthophosphate (R02719, EC 3.1.3.5). Catalysed by 5'/3'-nucleotidase: surE.
  UTP => UMP. UTP + H2O <=> UMP + Diphosphate (R00662, EC 3.6.1.-). Catalysed by nucleoside triphosphate pyrophosphatase: JALI_3471.
  CTP => CMP. CTP + H2O <=> CMP + Diphosphate (R00515, EC 3.6.1.-). Catalysed by nucleoside triphosphate pyrophosphatase: JALI_3471.
  XTP => Xanthosine 5'-phosphate. XTP + H2O <=> Xanthosine 5'-phosphate + Diphosphate (R02720, EC 3.6.1.66). Catalysed by XTP/dITP diphosphohydrolase: JALI_6091.
  dIDP <=> dITP. ATP + dIDP <=> ADP + dITP (R03530, EC 2.7.4.6). Catalysed by nucleoside-diphosphate kinase: ndk.
  dITP => 2'-Deoxyinosine 5'-phosphate. dITP + H2O <=> 2'-Deoxyinosine 5'-phosphate + Diphosphate (R03531, EC 3.6.1.66). Catalysed by XTP/dITP diphosphohydrolase: JALI_6091.
  2'-Deoxyinosine 5'-phosphate => Deoxyinosine. 2'-Deoxyinosine 5'-phosphate + H2O <=> Deoxyinosine + Orthophosphate (R12958, EC 3.1.3.5). Catalysed by 5'/3'-nucleotidase: surE.
  IDP <=> ITP. ATP + IDP <=> ADP + ITP (R00722, EC 2.7.4.6). Catalysed by nucleoside-diphosphate kinase: ndk.
  dAMP <=> dADP. ATP + dAMP <=> ADP + dADP (R01547, EC 2.7.4.3). Catalysed by adenylate kinase: adk.
  dAMP => Deoxyadenosine. dAMP + H2O <=> Deoxyadenosine + Orthophosphate (R02088, EC 3.1.3.5). Catalysed by 5'/3'-nucleotidase: surE.

Modules complete in this genome
  Pyrimidine ribonucleotide biosynthesis, UMP => UDP/UTP,CDP/CTP (M00052)
  Deoxyribonucleotide biosynthesis, ADP/GDP/CDP/UDP => dATP/dGTP/dCTP/dUTP (M00053)
